1309.331 (emmamglass/PATHGENN): Histidine metabolism
Organism: Streptococcus mutans
10 reactions and 11 genes.
The model file names no subsystems; reactions are grouped by the subsystem or pathway that their identifiers have in BiGG, VMH, KEGG or MetaCyc, so a group may be only a fragment of its pathway.
Identifiers like smu:SMU_1272 are KEGG genes, often of other species, which seem to stand in for this genome's matching genes.

reaction | equation | compartment | EC | gene rule | PMID
Phosphoribosyladenosine Triphosphate:Pyrophosphate Phosphoribosyltransferase | PRPP + ATP → Phosphoribosyl-ATP + PPi + H+ | cytosol | 2.4.2.17 | smu:SMU_1272 or smu:SMU_1271 | -
Phosphoribosyl-Atp Pyrophosphatase | H2O + Phosphoribosyl-ATP → Phosphoribosyl-AMP + PPi + 2 H+ | cytosol | 3.6.1.31 | smc:SmuNN2025_0793 | -
1-(5-phospho-D-ribosyl)-AMP 1,6-hydrolase | H2O + Phosphoribosyl-AMP ⇌ phosphoribosylformiminoaicar-phosphate | cytosol | 3.5.4.19 | smc:SmuNN2025_0792 | -
1-(5-Phosphoribosyl)-5-[(5-Phosphoribosylamino)Methylideneamino]Imidazole-4-Carboxamide Ketol-Isomerase | phosphoribosylformiminoaicar-phosphate ⇌ phosphoribulosylformimino-AICAR-phosphate | cytosol | 5.3.1.16 | smut:SMUGS5_05660 | -
GLUTAMIDOTRANS-RXN | L-Glutamine + phosphoribulosylformimino-AICAR-phosphate → D-erythro-imidazol-glycerol-phosphate + L-Glutamate + H+ + AICAR | cytosol | 2.4.2.-, 4.1.3.-, 4.3.2.10 | smu:SMU_1266 or smc:SmuNN2025_0791 | -
5-Amino-2-oxopentanoate:2-oxoglutarate aminotransferase | L-Glutamate + imidazole acetol-phosphate ⇌ 2-Oxoglutarate + L-histidinol-phosphate | cytosol | 2.6.1.9 | smu:SMU_1273 | -
HISTIDPHOS-RXN | L-histidinol-phosphate + H2O → L-Histidinol + Phosphate | cytosol | 3.1.3.15 | smut:SMUGS5_06635 | -
Histidinol dehydrogenase | NAD + L-Histidinol ⇌ NADH + H+ + L-Histidinal | cytosol | 1.1.1.23 | smut:SMUGS5_05685 | -
Histidinal dehydrogenase | L-Histidinal + H2O + NAD ⇌ L-Histidine + NADH + 2 H+ | cytosol | 1.1.1.23 | smut:SMUGS5_05685 | -
D-erythro-1-(Imidazol-4-yl)glycerol 3-phosphate hydro-lyase | D-erythro-imidazol-glycerol-phosphate → imidazole acetol-phosphate + H2O | cytosol | 4.2.1.19 | smc:SmuNN2025_0787 | -